The Consensus Genome-Scale Metabolic Model of Yeast (hongzhonglu/digital_cell_course): Ubiquinone and other terpenoid-quinone biosynthesis
Organism: Saccharomyces cerevisiae S288C
4 reactions and 1 gene.

reaction | equation | compartment | EC | gene rule | PMID
r_0070: 4-hydroxybenzoate formation | 4-hydroxybenzoyl-CoA + H2O => 4-hydroxybenzoate + CoA + H+ | mitochondrion | - | - | 11583838
r_0461: geranylgeranyltranstransferase | geranylgeranyl diphosphate + isopentenyl diphosphate => diphosphate + pentaprenyl diphosphate | cytoplasm | - | - | 15792955
r_1685: chorismate pyruvate lyase | chorismate => 4-hydroxybenzoate + pyruvate | cytoplasm | - | - | -
r_4158: NADPH2:quinone oxidoreductase | H+ + NADPH + 2 quinone <=> NADP(+) + 2 1,4-benzosemiquinone | cytoplasm | 1.6.5.5 | ZTA1 [YBR046C] | -